Alanine, aspartate and glutamate metabolism in Christensenellaceae bacterium Phil1
Subsystem of 1930012.0 (lanl/friendlyNets), a genome-scale metabolic model of Christensenellaceae bacterium Phil1. It holds 10 reactions and 9 genes.
The model file names no subsystems; reactions are grouped by the subsystem or pathway that their identifiers have in BiGG, VMH, KEGG or MetaCyc, so a group may be only a fragment of its pathway.

1. L-Aspartate:ammonia ligase (AMP-forming) (rxn00340_c0), EC 6.3.1.1, 6.3.5.4
   ATP + NH3 + L-Aspartate -> L-Asparagine + PPi + AMP + 2 H+  (cytosol)
   Genes: MCI7530172.1 or MCI7531108.1

2. Carbon-dioxide:ammonia ligase (ADP-forming,carbamate-phosphorylating) (rxn00113_c0), EC 6.3.4.16, 6.3.4.16-
   H2O + 2 ATP + CO2 + NH3 -> Carbamoylphosphate + 2 ADP + Phosphate + 3 H+  (cytosol)
   Genes: MCI7530354.1

3. L-Citrulline:L-aspartate ligase (AMP-forming) (rxn01434_c0), EC 6.3.4.5
   Citrulline + ATP + L-Aspartate -> PPi + AMP + 2 H+ + L-Argininosuccinate  (cytosol)

4. 2-(Nomega-L-arginino)succinate arginine-lyase (fumarate-forming) (rxn00802_c0), EC 4.3.2.1
   L-Argininosuccinate -> L-Arginine + Fumarate  (cytosol)

5. L-Glutamate:NAD+ oxidoreductase (deaminating) (rxn00182_c0), EC 1.4.1.2, 1.4.1.3, 1.4.1.4
   H2O + NAD + L-Glutamate <-> NADH + NH3 + 2-Oxoglutarate + H+  (cytosol)
   Genes: MCI7530123.1

6. L-Glutamate:NADP+ oxidoreductase (deaminating) (rxn00184_c0), EC 1.4.1.3, 1.4.1.4
   H2O + NADP + L-Glutamate <-> NADPH + NH3 + 2-Oxoglutarate + H+  (cytosol)
   Genes: MCI7530313.1 or MCI7530123.1

7. L-Aspartate:2-oxoglutarate aminotransferase (rxn00260_c0), EC 2.6.1.1
   2-Oxoglutarate + L-Aspartate <-> L-Glutamate + Oxaloacetate  (cytosol)
   Genes: MCI7530975.1

8. L-Glutamate:ammonia ligase (ADP-forming) (rxn00187_c0), EC 6.3.1.2
   ATP + NH3 + L-Glutamate -> ADP + Phosphate + L-Glutamine + H+  (cytosol)
   Genes: MCI7530525.1

9. L-Glutamine amidohydrolase (rxn00189_c0), EC 3.5.1.2, 3.5.1.38, 6.3.5.4
   H2O + L-Glutamine -> NH3 + L-Glutamate  (cytosol)
   Genes: MCI7531190.1 or MCI7531191.1

10. L-glutamine:D-fructose-6-phosphate isomerase (deaminating) (rxn15064_c0), EC 2.6.1.16
   L-Glutamine + 6-O-phosphonato-beta-D-fructofuranose -> L-Glutamate + D-Glucosamine phosphate  (cytosol)

Genes: MCI7530172.1, MCI7531108.1, MCI7530123.1, MCI7530525.1, MCI7530354.1, MCI7531190.1, MCI7531191.1, MCI7530313.1, MCI7530975.1